filtered-Reactions.tbl (DriesClose/Validation-PaRMMoSaHN): UMP biosynthesis III
Organism: an organism or community that the file does not name
5 reactions and 6 genes.

reaction | equation | compartment | EC | gene rule | PMID
hydrogen-carbonate:L-glutamine amido-ligase (ADP-forming, carbamate-phosphorylating) | H2O + 2 ATP + L-Glutamine + H2CO3 => 2 H+ + 2 ADP + Phosphate + L-Glutamate + Carbamoylphosphate | cytosol | 6.3.5.5, 2.7.2.9 | (BPNJPA_10590 or BPNJPA_13435) and BPNJPA_10595 | -
Carbamoyl-phosphate:L-aspartate carbamoyltransferase | Carbamoylphosphate + L-Aspartate <=> H+ + Phosphate + N-Carbamoyl-L-aspartate | cytosol | 2.1.3.2 | BPNJPA_08480 | -
(S)-Dihydroorotate amidohydrolase | H2O + S-Dihydroorotate <=> H+ + N-Carbamoyl-L-aspartate | cytosol | 3.5.2.3 | BPNJPA_00520 | -
(S)-dihydroorotate:NAD+ oxidoreductase | NAD + S-Dihydroorotate => H+ + NADH + Orotate | cytosol | 1.3.1.14 | BPNJPA_00505 | -
rxn07456 | NH3 + 2 ATP + H2CO3 => 2 H+ + 2 ADP + Phosphate + Carbamoylphosphate | cytosol | 6.3.5.5, 2.7.2.9 | (BPNJPA_10590 or BPNJPA_13435) and BPNJPA_10595 | -